Ubiquinone and other terpenoid-quinone biosynthesis in Lactiplantibacillus plantarum
Subsystem of Lactobacillus plantarum strain Nizo2877 (Tjmoutinho/Lactobacillus), a genome-scale metabolic model of Lactiplantibacillus plantarum. It holds 7 reactions and 8 genes.
The model file names no subsystems; reactions are grouped by the subsystem or pathway that their identifiers have in BiGG, VMH, KEGG or MetaCyc, so a group may be only a fragment of its pathway.

reaction | equation | compartment | EC | gene rule | PMID
L-Tyrosine:2-oxoglutarate aminotransferase | 2-Oxoglutarate + L-Tyrosine <=> L-Glutamate + p-hydroxyphenylpyruvate | cytosol | 2.6.1.1, 2.6.1.5, 2.6.1.57 | (1590_._155_._peg_._1456 or 1590_._155_._peg_._2027 or 1590_._155_._peg_._2028 or 1590_._155_._peg_._2368 or 1590_._155_._peg_._2462 or 1590_._155_._peg_._2464 or 1590_._155_._peg_._2745) or 1590_._155_._peg_._2126 | -
S-adenosyl-L-methionine:3-(all-trans-octaprenyl)benzene-1,2-diol 2-O-methyltransferase | S-Adenosyl-L-methionine + 2-Octaprenyl-6-hydroxyphenol => S-Adenosyl-homocysteine + H+ + 2-Octaprenyl-6-methoxyphenol | cytosol | 2.1.1.222 | - | -
all-trans-octaprenyl-diphosphate:4-hydroxybenzoate 3-octaprenyltransferase | 4-Hydroxybenzoate + Farnesylfarnesylgeraniol => PPi + H+ + 3-Octaprenyl-4-hydroxybenzoate | cytosol | 2.5.1.-, 2.5.1.39 | - | -
3-octaprenyl-4-hydroxybenzoate carboxy-lyase | H+ + 3-Octaprenyl-4-hydroxybenzoate => CO2 + 2-Octaprenylphenol | cytosol | 4.1.1.- | - | -
rxn03397_c | S-Adenosyl-L-methionine + 2-Octaprenyl-6-methoxy-1,4-benzoquinone => S-Adenosyl-homocysteine + H+ + 2-Octaprenyl-3-methyl-6-methoxy-1,4-benzoquinone | cytosol | 2.1.1.201 | - | -
2-Octaprenyl-3-methyl-6-methoxy-1,4-benzoquinone ,NADPH2:oxygen oxidoreductase | NADPH + O2 + H+ + 2-Octaprenyl-3-methyl-6-methoxy-1,4-benzoquinone => H2O + NADP + 2-Octaprenyl-3-methyl-5-hydroxy-6-methoxy-1,4-benzoquinone | cytosol | 1.14.13.- | - | -
3-demethylubiquinone-9 3-o-methyltransferase | S-Adenosyl-L-methionine + 2-Octaprenyl-3-methyl-5-hydroxy-6-methoxy-1,4-benzoquinone => S-Adenosyl-homocysteine + H+ + Ubiquinone-8 | cytosol | 2.1.1.64 | - | -

Genes: 1590_._155_._peg_._1456, 1590_._155_._peg_._2027, 1590_._155_._peg_._2028, 1590_._155_._peg_._2368, 1590_._155_._peg_._2462, 1590_._155_._peg_._2464, 1590_._155_._peg_._2745, 1590_._155_._peg_._2126